One subsystem of S50_minglc_871_04-11-2021 (andreas-wagner-uzh/community-assembly-2022), a genome-scale metabolic model of an organism or community that the file does not name: 13 reactions.
The model file names no subsystems; reactions are grouped by the subsystem or pathway that their identifiers have in BiGG, VMH, KEGG or MetaCyc, so a group may be only a fragment of its pathway.

1. Xanthosine-5'-phosphate:ammonia ligase (AMP-forming)
   ATP + NH3 + xmp → PPi + AMP + GMP  (cytosol)

2. P1,P4-Bis(5'-nucleosyl)-tetraphosphate nucleotidohydrolase
   GTP + GMP → H2O + gp4g  (cytosol)

3. 1-(5-Phospho-D-ribosyl)-5-amino-4-imidazolecarboxylate carboxy-lyase
   5aizc ⇌ CO2 + air  (cytosol)

4. rxn03323
   H2O + 5-Ureido-4-imidazole carboxylate → CO2 + NH3 + 5-Amino-4-imidazole carboxylate  (cytosol)

5. allantoate amidinohydrolase (decarboxylating)
   H2O + alltt → CO2 + NH3 + Ureidoglycine  (cytosol)

6. Ureidoglycine aminohydrolase
   H2O + Ureidoglycine → NH3 + urdglyc  (cytosol)

7. (S)-Ureidoglycolate:NADP+ oxidoreductase
   NADP + urdglyc → NADPH + H+ + oxur  (cytosol)

8. rxn04457
   5-Hydroxy-2-oxo-4-ureido-2,5-dihydro-1H-imidazole-5-carboxylate → CO2 + (R)-Allantoin  (cytosol)

9. ADP:ATP adenylyltransferase
   ATP + ADP → Phosphate + AppppA  (cytosol)

10. P1,P4-Bis(5'-adenosyl) tetraphosphate nucleotidohydrolase
   H2O + AppppA → ATP + AMP  (cytosol)

11. Adenosine aminohydrolase
   H2O + adn ⇌ NH3 + ins  (cytosol)

12. Urea amidohydrolase
   H2O + urea → CO2 + 2 NH3  (cytosol)

13. ATP:sulfate adenylyltransferase
   ATP + Sulfate → PPi + APS  (cytosol)

Subsystem: Purine metabolism